Fatty acid degradation in Moraxella catarrhalis (strain RH4)
Subsystem of Path2Models BMID000000141520, a genome-scale metabolic model of Moraxella catarrhalis (strain RH4). It holds 27 reactions and 10 genes.
The model assigns no subsystems; reactions are grouped by the KEGG pathway of their KEGG reaction, so a group may be only a fragment of its pathway. Arrows are two-way because the pipeline did not curate directions.

1. (S)-3-Hydroxybutanoyl-CoA hydro-lyase, EC 4.2.1.-, 4.2.1.116, 4.2.1.17, 4.2.1.55
   H2O + crotonoyl-CoA(4-) ⇌ (S)-3-hydroxybutanoyl-CoA(4-)  (intracellular)
   Genes: MCR_0091

2. (S)-3-Hydroxybutanoyl-CoA:NAD+ oxidoreductase, EC 1.1.1.157, 1.1.1.211, 1.1.1.35
   H(+) + NADH(2-) + acetoacetyl-CoA(4-) ⇌ (S)-3-hydroxybutanoyl-CoA(4-) + NAD(+)  (intracellular)
   Genes: MCR_0091

3. (S)-3-Hydroxybutanoyl-CoA 3-epimerase, EC 5.1.2.3
   (R)-3-hydroxybutanoyl-CoA(4-) ⇌ (S)-3-hydroxybutanoyl-CoA(4-)  (intracellular)
   Genes: MCR_0091

4. (S)-hydroxyhexanoyl-CoA:NAD+ oxidoreductase, EC 1.1.1.211, 1.1.1.35
   H(+) + NADH(2-) + 3-oxohexanoyl-CoA ⇌ (S)-3-hydroxyhexanoyl-CoA + NAD(+)  (intracellular)
   Genes: MCR_0091

5. (S)-Hydroxyhexanoyl-CoA hydro-lyase, EC 4.2.1.-, 4.2.1.17, 4.2.1.74
   H2O + trans-hex-2-enoyl-CoA ⇌ (S)-3-hydroxyhexanoyl-CoA  (intracellular)
   Genes: MCR_0091

6. (S)-hydroxyoctanoyl-CoA:NAD+ oxidoreductase, EC 1.1.1.211, 1.1.1.35
   H(+) + NADH(2-) + 3-oxooctanoyl-CoA ⇌ (S)-3-hydroxyoctanoyl-CoA + NAD(+)  (intracellular)
   Genes: MCR_0091

7. (S)-Hydroxyoctanoyl-CoA hydro-lyase, EC 4.2.1.17, 4.2.1.74
   H2O + trans-oct-2-enoyl-CoA ⇌ (S)-3-hydroxyoctanoyl-CoA  (intracellular)
   Genes: MCR_0091

8. (S)-hydroxydecanoyl-CoA:NAD+ oxidoreductase, EC 1.1.1.211, 1.1.1.35
   H(+) + NADH(2-) + 3-oxodecanoyl-CoA ⇌ (S)-3-hydroxydecanoyl-CoA + NAD(+)  (intracellular)
   Genes: MCR_0091

9. (S)-Hydroxydecanoyl-CoA hydro-lyase, EC 4.2.1.17, 4.2.1.74
   H2O + trans-dec-2-enoyl-CoA ⇌ (S)-3-hydroxydecanoyl-CoA  (intracellular)
   Genes: MCR_0091

10. rubredoxin:NAD+ oxidoreductase, EC 1.18.1.1, 1.18.1.3, 1.18.1.4
   H(+) + 2 a reduced rubredoxin + NAD(+) ⇌ NADH(2-) + 2 an oxidized rubredoxin  (intracellular)
   Genes: MCR_0041 or MetaCyc_GHBK_43_MONOMER or MetaCyc_GHBK_909_MONOMER

11. (S)-3-hydroxydodecanoyl-CoA:NAD+ oxidoreductase, EC 1.1.1.211, 1.1.1.35
   H(+) + NADH(2-) + 3-oxolauroyl-CoA ⇌ (S)-3-hydroxylauroyl-CoA + NAD(+)  (intracellular)
   Genes: MCR_0091

12. (S)-3-Hydroxydodecanoyl-CoA hydro-lyase, EC 4.2.1.17, 4.2.1.74
   H2O + trans-dodec-2-enoyl-CoA(4-) ⇌ (S)-3-hydroxylauroyl-CoA  (intracellular)
   Genes: MCR_0091

13. primary_alcohol:NAD+ oxidoreductase, EC 1.1.1.1, 1.1.1.71
   H(+) + NADH(2-) + aldehyde ⇌ NAD(+) + a primary alcohol  (intracellular)
   Genes: MCR_0444

14. (S)-3-Hydroxytetradecanoyl-CoA:NAD+ oxidoreductase, EC 1.1.1.211, 1.1.1.35
   H(+) + NADH(2-) + 3-oxotetradecanoyl-CoA ⇌ (S)-3-hydroxytetradecanoyl-CoA + NAD(+)  (intracellular)
   Genes: MCR_0091

15. (S)-3-Hydroxytetradecanoyl-CoA hydro-lyase, EC 4.2.1.17, 4.2.1.74
   H2O + trans-tetradec-2-enoyl-CoA ⇌ (S)-3-hydroxytetradecanoyl-CoA  (intracellular)
   Genes: MCR_0091

16. Aldehyde:NAD+ oxidoreductase, EC 1.2.1.3, 1.2.1.5
   H2O + aldehyde + NAD(+) ⇌ 2 H(+) + NADH(2-) + fatty acid anion  (intracellular)
   Genes: MCR_0557 or MetaCyc_GHBK_575_MONOMER

17. (S)-3-Hydroxyhexadecanoyl-CoA:NAD+ oxidoreductase, EC 1.1.1.211, 1.1.1.35
   H(+) + NADH(2-) + 3-oxopalmitoyl-CoA(4-) ⇌ NAD(+) + (S)-3-hydroxypalmitoyl-CoA  (intracellular)
   Genes: MCR_0091

18. (S)-3-Hydroxyhexadecanoyl-CoA hydro-lyase, EC 4.2.1.17, 4.2.1.74
   H2O + (E)-hexadec-2-enoyl-CoA ⇌ (S)-3-hydroxypalmitoyl-CoA  (intracellular)
   Genes: MCR_0091

19. cis,cis-3,6-Dodecadienoyl-CoA delta3-cis-delta2-trans-isomerase, EC 5.3.3.8
   trans,cis-Lauro-2,6-dienoyl-CoA ⇌ cis,cis-3,6-Dodecadienoyl-CoA  (intracellular)
   Genes: MCR_0091

20. butanoyl-CoA:acetyl-CoA C-butanoyltransferase, EC 2.3.1.155, 2.3.1.16, 2.3.1.9
   CoA + 3-oxohexanoyl-CoA ⇌ acetyl-CoA(4-) + butanoyl-CoA  (intracellular)
   Genes: MCR_0459 or MCR_0092

21. Hexanoyl-CoA:acetyl-CoA C-acyltransferase, EC 2.3.1.155, 2.3.1.16, 2.3.1.9
   CoA + 3-oxooctanoyl-CoA ⇌ acetyl-CoA(4-) + hexanoyl-CoA  (intracellular)
   Genes: MCR_0092

22. Octanoyl-CoA:acetyl-CoA C-acyltransferase, EC 2.3.1.155, 2.3.1.16, 2.3.1.9
   CoA + 3-oxodecanoyl-CoA ⇌ acetyl-CoA(4-) + octanoyl-CoA(4-)  (intracellular)
   Genes: MCR_0092

23. Decanoyl-CoA:acetyl-CoA C-acyltransferase, EC 2.3.1.155, 2.3.1.16, 2.3.1.9
   CoA + 3-oxolauroyl-CoA ⇌ acetyl-CoA(4-) + decanoyl-CoA  (intracellular)
   Genes: MCR_0092

24. Lauroyl-CoA:acetyl-CoA C-acyltransferase, EC 2.3.1.155, 2.3.1.16, 2.3.1.9
   CoA + 3-oxotetradecanoyl-CoA ⇌ acetyl-CoA(4-) + lauroyl-CoA(4-)  (intracellular)
   Genes: MCR_0092

25. myristoyl-CoA:acetylCoA C-myristoyltransferase, EC 2.3.1.155, 2.3.1.16, 2.3.1.9
   CoA + 3-oxopalmitoyl-CoA(4-) ⇌ acetyl-CoA(4-) + myristoyl-CoA(4-)  (intracellular)
   Genes: MCR_0092

26. Acetyl-CoA:acetyl-CoA C-acetyltransferase, EC 2.3.1.16, 2.3.1.9
   CoA + acetoacetyl-CoA(4-) ⇌ 2 acetyl-CoA(4-)  (intracellular)
   Genes: MCR_0459

27. Palmitate:CoA ligase (AMP-forming), EC 6.2.1.12, 6.2.1.3
   diphosphate(3-) + AMP + palmitoyl-CoA ⇌ palmitate + CoA + ATP  (intracellular)
   Genes: MCR_1388

Genes: MCR_0091, MCR_0459, MCR_0092, MCR_0041, MetaCyc_GHBK_43_MONOMER, MetaCyc_GHBK_909_MONOMER, MCR_0444, MCR_0557, MetaCyc_GHBK_575_MONOMER, MCR_1388